One subsystem of SRR9220620.asm1 (Gibbons-Lab/2021_microbiome_course_data), a genome-scale metabolic model of an organism or community that the file does not name: 3 reactions and 2 genes.
The model file names no subsystems; reactions are grouped by the subsystem or pathway that their identifiers have in BiGG, VMH, KEGG or MetaCyc, so a group may be only a fragment of its pathway.

1. Inorganic diphosphatase
   H2O + Diphosphate → 2 Phosphate + H+  (cytosol)
   Genes: k141_123_95

2. Polyphosphate utilization  GDP dependent
   47 GDP + Polyphosphate 50 → 47 GTP + Inorganic triphosphate  (cytosol)
   Genes: k141_97_34

3. Polyphosphate kinase  PolyP synthesis
   47 ATP + Inorganic triphosphate ⇌ 47 ADP + Polyphosphate 50  (cytosol)
   Genes: k141_97_34

Genes: k141_123_95, k141_97_34

Subsystem: Inorganic polyphosphates metabolism